Histidine metabolism in Xylanimonas cellulosilytica DSM 15894
Subsystem of KBase model GCF_000024965.1, a genome-scale metabolic model of Xylanimonas cellulosilytica DSM 15894. It holds 11 reactions and 14 genes.
The model file names no subsystems; reactions are grouped by the subsystem or pathway that their identifiers have in BiGG, VMH, KEGG or MetaCyc, so a group may be only a fragment of its pathway.

reaction | equation | compartment | EC | gene rule | PMID
rxn02320_c0: 5-Amino-2-oxopentanoate:2-oxoglutarate aminotransferase | 2-Oxoglutarate + L-histidinol-phosphate <-> L-Glutamate + imidazole acetol-phosphate | cytosol | 2.6.1.9 | XCEL_RS16190 and XCEL_RS06565 | -
rxn00789_c0: 1-(5-phospho-D-ribosyl)-ATP:diphosphate phospho-alpha-D-ribosyl-transferase | ATP + PRPP -> PPi + H+ + Phosphoribosyl-ATP | cytosol | 2.4.2.17 | XCEL_RS08690 | -
rxn02834_c0: Phosphoribosyl-ATP pyrophosphohydrolase | H2O + Phosphoribosyl-ATP -> PPi + 2 H+ + Phosphoribosyl-AMP | cytosol | 3.6.1.31 | XCEL_RS08685 and XCEL_RS07500 | -
rxn02835_c0: 1-(5-phospho-D-ribosyl)-AMP 1,6-hydrolase | H2O + Phosphoribosyl-AMP <-> phosphoribosylformiminoaicar-phosphate | cytosol | 3.5.4.19 | XCEL_RS08685 and XCEL_RS07500 | -
rxn03175_c0: N-(5'-Phospho-D-ribosylformimino)-5-amino-1- (5''-phospho-D-ribosyl)-4-imidazolecarboxamide ketol-isomerase | H+ + phosphoribosylformiminoaicar-phosphate <-> phosphoribulosylformimino-AICAR-phosphate | cytosol | 5.3.1.16 | XCEL_RS06585 | -
rxn03135_c0: Imidazole-glycerol-3-phosphate synthase | L-Glutamine + phosphoribulosylformimino-AICAR-phosphate -> L-Glutamate + 2 H+ + D-erythro-imidazol-glycerol-phosphate + AICAR | cytosol | 2.4.2.-, 4.1.3.-, 4.3.2.10 | XCEL_RS07485 and XCEL_RS06580 | -
rxn02473_c0: D-erythro-1-(Imidazol-4-yl)glycerol 3-phosphate hydro-lyase | D-erythro-imidazol-glycerol-phosphate -> H2O + imidazole acetol-phosphate | cytosol | 4.2.1.19 | XCEL_RS06570 | -
rxn02160_c0: L-Histidinol-phosphate phosphohydrolase | H2O + L-histidinol-phosphate -> Phosphate + L-Histidinol | cytosol | 3.1.3.15 | XCEL_RS12570 | -
rxn02159_c0: L-Histidinol:NAD+ oxidoreductase | NAD + L-Histidinol <-> NADH + H+ + L-Histidinal | cytosol | 1.1.1.23 | XCEL_RS06540 | -
rxn00863_c0: L-Histidinal:NAD+ oxidoreductase | H2O + NAD + L-Histidinal -> NADH + 2 H+ + L-Histidine | cytosol | 1.1.1.23 | XCEL_RS06540 | -
rxn02853_c0: Imidazole acetaldehyde:NAD+ oxidoreductase | H2O + NAD + Imidazole acetaldehyde -> NADH + 2 H+ + 4-Imidazoleacetate | cytosol | 1.2.1.3 | XCEL_RS04565 and XCEL_RS03465 and XCEL_RS10330 | -